Pathway: Carbon metabolism - Apium graveolens (celery)
KEGG pathway agrv01200
Organism: Apium graveolens (celery) (Eukaryotes > Plants > Eudicots > Parsley family)
Derived from the reference map by orthology, which does not show that the pathway is active here.
Only part of this genome's gene assignments is listed here.
Class: Pathway map

[C4-dicarboxylic acid cycle, NADP - malic enzyme type (module M00172, complete in this genome)]
1) Phosphoenolpyruvate => Oxaloacetate. Reaction R00345.
2) Oxaloacetate <=> (S)-Malate. (S)-Malate + NADP+ <=> Oxaloacetate + NADPH + H+ (R00343, EC 1.1.1.82). Catalysed by malate dehydrogenase (NADP+): 141697624.
3) (S)-Malate <=> Pyruvate + CO2. Reaction R00216.
4) Pyruvate => Phosphoenolpyruvate. ATP + Pyruvate + Orthophosphate <=> AMP + Phosphoenolpyruvate + Diphosphate (R00206, EC 2.7.9.1). Catalysed by pyruvate, orthophosphate dikinase: 141659195.

[Pentose phosphate pathway, oxidative phase, glucose-6P => ribulose-5P (module M00006, partly present)]
1) beta-D-Glucose 6-phosphate => D-Glucono-1,5-lactone 6-phosphate. beta-D-Glucose 6-phosphate + NADP+ <=> D-Glucono-1,5-lactone 6-phosphate + NADPH + H+ (R02736, EC 1.1.1.363, 1.1.1.49). Catalysed by glucose-6-phosphate 1-dehydrogenase: 141659050, 141716752. Alternatively: beta-D-Glucose 6-phosphate + NAD+ <=> D-Glucono-1,5-lactone 6-phosphate + NADH + H+ (R10907, EC 1.1.1.363). Catalysed by glucose-6-phosphate 1-dehydrogenase: 141659050, 141716752.
2) D-Glucono-1,5-lactone 6-phosphate => 6-Phospho-D-gluconate. Reaction R02035.
3) 6-Phospho-D-gluconate => D-Ribulose 5-phosphate. 6-Phospho-D-gluconate + NADP+ <=> D-Ribulose 5-phosphate + CO2 + NADPH + H+ (R01528, EC 1.1.1.44). Catalysed by 6-phosphogluconate dehydrogenase: 141677220. Alternatively: 6-Phospho-D-gluconate + NAD+ <=> D-Ribulose 5-phosphate + CO2 + NADH + H+ (R10221, EC 1.1.1.343). Catalysed by 6-phosphogluconate dehydrogenase: 141677220.

[Malonate semialdehyde pathway, propanoyl-CoA => acetyl-CoA (module M00013, partly present)]
1) Propanoyl-CoA => Propenoyl-CoA. Reaction R04432 or R12356.
2) Propenoyl-CoA => 3-Hydroxypropionyl-CoA. Reaction R03045.
3) 3-Hydroxypropionyl-CoA => 3-Hydroxypropanoate. 3-Hydroxypropanoate + CoA <=> 3-Hydroxypropionyl-CoA + H2O (R03158, EC 3.1.2.4). Catalysed by 3-hydroxyisobutyryl-CoA hydrolase: 141660241, 141660255, 141671361, 141690204, 141721077.
4) 3-Hydroxypropanoate => 3-Oxopropanoate. 3-Hydroxypropanoate + NAD+ <=> 3-Oxopropanoate + NADH + H+ (R01608, EC 1.1.1.59). Catalysed by 3-hydroxyisobutyrate/3-hydroxypropionate dehydrogenase: 141668604.
5) 3-Oxopropanoate => Acetyl-CoA. 3-Oxopropanoate + CoA + NAD+ <=> Acetyl-CoA + CO2 + NADH + H+ (R00705, EC 1.2.1.18, 1.2.1.27). Catalysed by malonate-semialdehyde dehydrogenase (acetylating) / methylmalonate-semialdehyde dehydrogenase: 141666320. Alternatively: 3-Oxopropanoate + CoA + NADP+ <=> Acetyl-CoA + CO2 + NADPH + H+ (R00706, EC 1.2.1.18). Catalysed by malonate-semialdehyde dehydrogenase (acetylating) / methylmalonate-semialdehyde dehydrogenase: 141666320.

[Serine biosynthesis, glycerate-3P => serine (module M00020, partly present)]
1) 3-Phospho-D-glycerate => 3-Phosphonooxypyruvate. Reaction R01513.
2) 3-Phosphonooxypyruvate => O-Phospho-L-serine. O-Phospho-L-serine + 2-Oxoglutarate <=> 3-Phosphonooxypyruvate + L-Glutamate (R04173, EC 2.6.1.52). Catalysed by phosphoserine aminotransferase: 141674964.
3) O-Phospho-L-serine => L-Serine. O-Phospho-L-serine + H2O <=> L-Serine + Orthophosphate (R00582, EC 3.1.3.3). Catalysed by phosphoserine phosphatase: 141668674.

[C4-dicarboxylic acid cycle, phosphoenolpyruvate carboxykinase type (module M00170, partly present)]
1) Phosphoenolpyruvate => Oxaloacetate. Reaction R00345.
2) Oxaloacetate <=> L-Aspartate. L-Aspartate + 2-Oxoglutarate <=> Oxaloacetate + L-Glutamate (R00355, EC 2.6.1.1). Catalysed by aspartate aminotransferase, mitochondrial: 141698567.
3) L-Aspartate <=> Oxaloacetate. Reaction R00355 (141698567), as in step 2 of module M00170.
4) Oxaloacetate => Phosphoenolpyruvate. ATP + Oxaloacetate <=> ADP + Phosphoenolpyruvate + CO2 (R00341, EC 4.1.1.49). Catalysed by phosphoenolpyruvate carboxykinase (ATP): 141723409.

[Further reactions]
Acetyl-CoA => Malonyl-CoA. ATP + Acetyl-CoA + HCO3- <=> ADP + Orthophosphate + Malonyl-CoA (R00742, EC 6.4.1.2). Catalysed by acetyl-CoA carboxylase carboxyl transferase subunit beta: accD (39331371); acetyl-CoA carboxylase biotin carboxyl carrier protein: 141693128.
Succinate <=> Fumarate. Quinone + Succinate <=> Hydroquinone + Fumarate (R02164, EC 1.3.5.1). Catalysed by succinate dehydrogenase (ubiquinone) cytochrome b560 subunit: 141677130.
Fumarate <=> (S)-Malate. (S)-Malate <=> Fumarate + H2O (R01082, EC 4.2.1.2). Catalysed by fumarate hydratase, class II: 141683419.
CO2 + D-Ribulose 1,5-bisphosphate => 3-Phospho-D-glycerate. D-Ribulose 1,5-bisphosphate + CO2 + H2O <=> 2 3-Phospho-D-glycerate (R00024, EC 4.1.1.39). Catalysed by ribulose-bisphosphate carboxylase large chain: rbcL (39331370); ribulose-bisphosphate carboxylase small chain: 141689019, 141699766, 141699767, 141699768, 141699770, 141717876, 141724944.
3-Phospho-D-glyceroyl phosphate <=> D-Glyceraldehyde 3-phosphate. D-Glyceraldehyde 3-phosphate + Orthophosphate + NAD+ <=> 3-Phospho-D-glyceroyl phosphate + NADH + H+ (R01061, EC 1.2.1.12). Catalysed by glyceraldehyde 3-phosphate dehydrogenase (phosphorylating): 141717611.
D-Glyceraldehyde 3-phosphate + Glycerone phosphate <=> D-Fructose 1,6-bisphosphate. D-Fructose 1,6-bisphosphate <=> Glycerone phosphate + D-Glyceraldehyde 3-phosphate (R01068, EC 4.1.2.13). Catalysed by fructose-bisphosphate aldolase, class I: 141711831.
D-Fructose 1,6-bisphosphate => D-Fructose 6-phosphate. D-Fructose 1,6-bisphosphate + H2O <=> D-Fructose 6-phosphate + Orthophosphate (R00762, EC 3.1.3.11). Catalysed by fructose-1,6-bisphosphatase I: 141668655.
D-Erythrose 4-phosphate + Glycerone phosphate => Sedoheptulose 1,7-bisphosphate. Sedoheptulose 1,7-bisphosphate <=> Glycerone phosphate + D-Erythrose 4-phosphate (R01829, EC 4.1.2.13). Catalysed by fructose-bisphosphate aldolase, class I: 141711831.
Sedoheptulose 1,7-bisphosphate => Sedoheptulose 7-phosphate. Sedoheptulose 1,7-bisphosphate + H2O <=> Sedoheptulose 7-phosphate + Orthophosphate (R01845, EC 3.1.3.37). Catalysed by sedoheptulose-bisphosphatase: 141690280.
2-Oxoglutarate <=> Isocitrate. Isocitrate + NADP+ <=> 2-Oxoglutarate + CO2 + NADPH + H+ (R00267, EC 1.1.1.42). Catalysed by isocitrate dehydrogenase: 141689843.
alpha-D-Glucose => alpha-D-Glucose 6-phosphate. ATP + alpha-D-Glucose <=> ADP + alpha-D-Glucose 6-phosphate (R01786, EC 2.7.1.1). Catalysed by hexokinase: 141698437, 141723905.
D-Fructose 6-phosphate => D-Fructose 1,6-bisphosphate. ATP + D-Fructose 6-phosphate <=> ADP + D-Fructose 1,6-bisphosphate (R00756, EC 2.7.1.11). Catalysed by 6-phosphofructokinase 1: 141672584.
Phosphoenolpyruvate => Pyruvate. ATP + Pyruvate <=> ADP + Phosphoenolpyruvate (R00200, EC 2.7.1.40). Catalysed by pyruvate kinase: 141664246, 141677228, 141683547, 141698356, 141708248, 141709007, 141713043, 141713542.
D-Ribulose 1,5-bisphosphate => 2-Phosphoglycolate + 3-Phospho-D-glycerate. D-Ribulose 1,5-bisphosphate + Oxygen <=> 3-Phospho-D-glycerate + 2-Phosphoglycolate (R03140, EC 4.1.1.39). Catalysed by ribulose-bisphosphate carboxylase large chain: rbcL; ribulose-bisphosphate carboxylase small chain: 141689019, 141699766, 141699767, 141699768, 141699770, 141717876, 141724944.
Hydrogen peroxide => Oxygen. 2 Hydrogen peroxide <=> Oxygen + 2 H2O (R00009, EC 1.11.1.6). Catalysed by catalase: 141709066.
Hydroxypyruvate => D-Glycerate. D-Glycerate + NAD+ <=> Hydroxypyruvate + NADH + H+ (R01388, EC 1.1.1.29). Catalysed by glycerate dehydrogenase: 141702252.
D-Glycerate => 3-Phospho-D-glycerate. ATP + D-Glycerate <=> ADP + 3-Phospho-D-glycerate (R01514, EC 2.7.1.31). Catalysed by D-glycerate 3-kinase: 141723825.
Glycine => Ammonia. Glycine + Tetrahydrofolate + NAD+ <=> 5,10-Methylenetetrahydrofolate + Ammonia + CO2 + NADH + H+ (R01221, EC 1.4.1.27). Catalysed by glycine cleavage system T protein (aminomethyltransferase): 141664122.
Formate + Tetrahydrofolate => 10-Formyltetrahydrofolate. Tetrahydrofolate + Formate + ATP <=> ADP + Orthophosphate + 10-Formyltetrahydrofolate (R00943, EC 6.3.4.3). Catalysed by formate--tetrahydrofolate ligase: 141659396.
[Protein]-S8-aminomethyldihydrolipoyllysine + Tetrahydrofolate <=> Dihydrolipoylprotein + 5,10-Methylenetetrahydrofolate + Ammonia (R04125, EC 2.1.2.10). Catalysed by glycine cleavage system T protein (aminomethyltransferase): 141664122.
O-Acetyl-L-serine + Hydrogen sulfide => L-Cysteine. O-Acetyl-L-serine + Hydrogen sulfide <=> L-Cysteine + Acetate (R00897, EC 2.5.1.47). Catalysed by L-3-cyanoalanine synthase/ cysteine synthase: 141666455.
2-Oxoglutarate <=> L-Glutamate. L-Glutamate + NADP+ + H2O <=> 2-Oxoglutarate + Ammonia + NADPH + H+ (R00248, EC 1.4.1.3). Catalysed by glutamate dehydrogenase (NAD(P)+): 141690310, 141708695.
Succinyl-CoA <=> Succinate. GTP + Succinate + CoA <=> GDP + Orthophosphate + Succinyl-CoA (R00432, EC 6.2.1.4). Catalysed by succinyl-CoA synthetase beta subunit: 141707642.
Succinyl-CoA <=> Succinate. ITP + Succinate + CoA <=> IDP + Orthophosphate + Succinyl-CoA (R00727, EC 6.2.1.4). Catalysed by succinyl-CoA synthetase beta subunit: 141707642.
(S)-Malate <=> Acetyl-CoA + Glyoxylate. (S)-Malate + CoA <=> Acetyl-CoA + H2O + Glyoxylate (R00472, EC 2.3.3.9). Catalysed by malate synthase: 141717610.
D-Glyceraldehyde 3-phosphate => 3-Phospho-D-glycerate. D-Glyceraldehyde 3-phosphate + NADP+ + H2O <=> 3-Phospho-D-glycerate + NADPH + H+ (R01058, EC 1.2.1.9). Catalysed by glyceraldehyde-3-phosphate dehydrogenase (NADP+): 141706906.
D-Gluconic acid => 6-Phospho-D-gluconate. ATP + D-Gluconic acid <=> ADP + 6-Phospho-D-gluconate (R01737, EC 2.7.1.12). Catalysed by gluconokinase: 141706241.
Formamide => Formate + Ammonia. Formamide + H2O <=> Formate + Ammonia (R00524, EC 3.5.1.49). Catalysed by formamidase: 141662119.

[Modules complete in this genome]
Cysteine biosynthesis, serine => cysteine (M00021)
Citrate cycle, first carbon oxidation, oxaloacetate => 2-oxoglutarate (M00010)
Glyoxylate cycle (M00012)
Glycolysis, core module involving three-carbon compounds (M00002)
Glycolysis (Embden-Meyerhof pathway), glucose => pyruvate (M00001)
C4-dicarboxylic acid cycle, NAD - malic enzyme type (M00171)
C4-dicarboxylic acid cycle, NADP - malic enzyme type (M00172)
